# Cardiolipin Biosynthesis CL(15:0/i-15:0/a-17:0/25:0) (SMP0222990)

Organism: Homo sapiens
Category: Metabolite Pathway / Metabolic

## Description
Cardiolipin (CL) is an important component of the inner mitochondrial membrane where it constitutes about 20% of the total lipid composition. It is essential for the optimal function of numerous enzymes that are involved in mitochondrial energy metabolism (Wikipedia). Cardiolipin biosynthesis occurs mainly in the mitochondria, but there also exists an alternative synthesis route for CDP-diacylglycerol that takes place in the endoplasmic reticulum. This second route may supplement this pathway. All membrane-localized enzymes are coloured dark green in the image. First, dihydroxyacetone phosphate (or glycerone phosphate) from glycolysis is used by the cytosolic enzyme glycerol-3-phosphate dehydrogenase [NAD(+)] to synthesize sn-glycerol 3-phosphate. Second, the mitochondrial outer membrane enzyme glycerol-3-phosphate acyltransferase esterifies an acyl-group to the sn-1 position of sn-glycerol 3-phosphate to form 1-acyl-sn-glycerol 3-phosphate (lysophosphatidic acid or LPA). Third, the enzyme 1-acyl-sn-glycerol-3-phosphate acyltransferase converts LPA into phosphatidic acid (PA or 1,2-diacyl-sn-glycerol 3-phosphate) by esterifying an acyl-group to the sn-2 position of the glycerol backbone. PA is then transferred to the inner mitochondrial membrane to continue cardiolipin synthesis. Fourth, magnesium-dependent phosphatidate cytidylyltransferase catalyzes the conversion of PA into CDP-diacylglycerol. Fifth, CDP-diacylglycerol--glycerol-3-phosphate 3-phosphatidyltransferase synthesizes phosphatidylglycerophosphate (PGP). Sixth, phosphatidylglycerophosphatase and protein-tyrosine phosphatase dephosphorylates PGP to form phosphatidylglycerol (PG). Last, cardiolipin synthase catalyzes the synthesis of cardiolipin by transferring a phosphatidyl group from a second CDP-diacylglycerol to PG. It requires a divalent metal cation cofactor.

## Reactions among these elements
1. Dihydroxyacetone phosphate + NADH => Glycerol 3-phosphate + NAD; enzyme: Glycerol-3-phosphate dehydrogenase [NAD(+)], cytoplasmic (GPD1)
2. CDP-DG(15:0/15:0) + Glycerol 3-phosphate => PGP(15:0/15:0) + Cytidine monophosphate; enzyme: CDP-diacylglycerol--glycerol-3-phosphate 3-phosphatidyltransferase, mitochondrial

## Proteins
Glycerol-3-phosphate dehydrogenase [NAD(+)], cytoplasmic (GPD1, P21695); 1-Acyl-sn-glycerol-3-phosphate acyltransferase epsilon (AGPAT5, Q9NUQ2); Phosphatidate cytidylyltransferase 2 (CDS2, O95674); CDP-diacylglycerol--glycerol-3-phosphate 3-phosphatidyltransferase, mitochondrial (PGS1, Q32NB8); Phosphatidylglycerophosphatase and protein-tyrosine phosphatase 1 (PTPMT1, Q8WUK0); Cardiolipin synthase (CRLS1, Q9UJA2); Glycerol-3-phosphate acyltransferase

## Genes in the diagram
GPAM

## Metabolites
CDP-DG(15:0/15:0); Coenzyme A; Cytidine monophosphate; Cytidine triphosphate; Dihydroxyacetone phosphate; Glycerol 3-phosphate; Hydrogen Ion; LysoPA(15:0/0:0); NAD; NADH; Oleoyl-CoA; PA(15:0/15:0); PG(16:0/16:0); PGP(15:0/15:0); Phosphate; Pyrophosphate; Tetradecanoyl-CoA ; Water

## References
PMID 16678169, PMID 21173190, PMID 22409430, PMID 18238778, PMID 16460752, PMID 24549054, PMID 7772607, PMID 14702039, PMID 17974005